74426.49 (emmamglass/PATHGENN): Alanine, aspartate and glutamate metabolism
Organism: Collinsella aerofaciens
15 reactions and 27 genes.
The model file names no subsystems; reactions are grouped by the subsystem or pathway that their identifiers have in BiGG, VMH, KEGG or MetaCyc, so a group may be only a fragment of its pathway.
Identifiers like caer:CSV91_06500 are KEGG genes, often of other species, which seem to stand in for this genome's matching genes.

reaction | equation | compartment | EC | gene rule | PMID
L-Alanine:NAD+ oxidoreductase (deaminating) | H2O + NAD + L-Alanine ⇌ NADH + NH3 + Pyruvate + H+ | cytosol | 1.4.1.1 | caer:CSV91_06500 | -
ALT | 2-Oxoglutarate + L-Alanine ⇌ Pyruvate + L-Glutamate | cytosol | 2.6.1.2 | caer:CSV91_00450 | -
Glucosamine--Fructose-6-Phosphate Aminotransferase (Isomerizing) | D-fructose-6-phosphate + L-Glutamine ⇌ D-Glucosamine phosphate + L-Glutamate | cytosol | 2.6.1.16 | rde:RD1_3305 or kbs:EPA93_33175 or caer:CSV91_07335 | -
Glutamate-Ammonia Ligase | ATP + NH3 + L-Glutamate → ADP + Phosphate + L-Glutamine + H+ | cytosol | 6.3.1.2 | caer:CSV91_09665 or caer:CSV91_09445 | -
AS | L-Aspartate + L-Glutamine + H2O + ATP → L-Glutamate + L-Asparagine + PPi + AMP + 2 H+ | cytosol | 6.3.5.4 | caer:CSV91_05620 | -
GOGAT | NADP + 2 L-Glutamate ⇌ 2-Oxoglutarate + NADPH + L-Glutamine + H+ | cytosol | 1.4.1.13 | caer:CSV91_07900 or caer:CSV91_04715 or fnf:BSQ88_05515 or pru:PRU_0699 or cex:CSE_04160 or caer:CSV91_09395 or caer:CSV91_04720 or rev:HUE57_11660 | -
Glutamate Dehydrogenase 2 | H2O + NADP + L-Glutamate ⇌ NADPH + NH3 + 2-Oxoglutarate + H+ | cytosol | 1.4.1.3, 1.4.1.4 | caer:CSV91_07900 or caer:CSV91_04715 or caer:CSV91_01955 or fnf:BSQ88_05515 or pru:PRU_0699 or cex:CSE_04160 or caer:CSV91_09395 or caer:CSV91_04720 or rev:HUE57_11660 | -
2-oxoglutarate-glutamate aminotransferase | 2-Oxoglutarate + L-Aspartate ⇌ L-Glutamate + Oxaloacetate | cytosol | 2.6.1.1 | caer:CSV91_07405 or thq:T2812B_07765 | -
(S)-1-Pyrroline-5-Carboxylate:Nadp+ Oxidoreductase | 2 H2O + NADP + 1-Pyrroline-5-carboxylate ⇌ NADPH + L-Glutamate + H+ | cytosol | 1.5.1.12 | - | -
GLUN | H2O + L-Glutamine → NH3 + L-Glutamate | cytosol | 3.5.1.2, 3.5.1.38, 6.3.5.4 | caer:CSV91_07760 or haxi:HAALTHF_04080n or caer:CSV91_07765 | -
ASNN | H2O + L-Asparagine → NH3 + L-Aspartate | cytosol | 3.5.1.1, 3.5.1.38 | caer:CSV91_09755 | -
ARGSS | Citrulline + ATP + L-Aspartate → L-Argininosuccinate + PPi + AMP + 2 H+ | cytosol | 6.3.4.5 | caer:CSV91_01695 | -
2-(Nomega-L-arginino)succinate arginine-lyase (fumarate-forming) | L-Argininosuccinate ⇌ Fumarate + L-Arginine | cytosol | 4.3.2.1 | caer:CSV91_01700 | -
Aspartate Racemase | L-Aspartate ⇌ D-Aspartate | cytosol | 5.1.1.13 | caer:CSV91_01340 | -
L-ASPARTATE-OXIDASE-RXN | H2O + O2 + L-Aspartate → NH3 + H2O2 + Oxaloacetate | cytosol | 1.4.3.16, 1.4.3.2 | caer:CSV91_08450 | -

Genes: caer:CSV91_05620, rde:RD1_3305, kbs:EPA93_33175, caer:CSV91_07335, caer:CSV91_09665, caer:CSV91_09445, caer:CSV91_07900, caer:CSV91_04715, fnf:BSQ88_05515, pru:PRU_0699, cex:CSE_04160, caer:CSV91_09395, caer:CSV91_04720, rev:HUE57_11660, caer:CSV91_01955, caer:CSV91_07760, haxi:HAALTHF_04080n, caer:CSV91_07765, caer:CSV91_07405, thq:T2812B_07765, caer:CSV91_01695, caer:CSV91_01700, caer:CSV91_09755, caer:CSV91_01340, caer:CSV91_00450, caer:CSV91_08450, caer:CSV91_06500